Pathway: Riboflavin metabolism - Burkholderia cenocepacia HI2424
KEGG pathway bch00740
Organism: Burkholderia cenocepacia HI2424 (Prokaryotes > Bacteria > Betaproteobacteria > Burkholderia)
Derived from the reference map by orthology, which does not show that the pathway is active here.
Class: Metabolism > Metabolism of cofactors and vitamins

Riboflavin biosynthesis, plants and bacteria, GTP => riboflavin/FMN/FAD (module M00125, complete in this genome)
1) GTP => 2,5-Diamino-6-(5-phospho-D-ribosylamino)pyrimidin-4(3H)-one. GTP + 4 H2O <=> Formate + 2,5-Diamino-6-(5-phospho-D-ribosylamino)pyrimidin-4(3H)-one + 2 Orthophosphate (R00425, EC 3.5.4.25). Catalysed by GTP cyclohydrolase II: Bcen2424_4731; 3,4-dihydroxy 2-butanone 4-phosphate synthase / GTP cyclohydrolase II: Bcen2424_0957, Bcen2424_3249.
2) 2,5-Diamino-6-(5-phospho-D-ribosylamino)pyrimidin-4(3H)-one => 5-Amino-6-(5'-phosphoribosylamino)uracil. 2,5-Diamino-6-(5-phospho-D-ribosylamino)pyrimidin-4(3H)-one + H2O <=> 5-Amino-6-(5'-phosphoribosylamino)uracil + Ammonia (R03459, EC 3.5.4.26). Catalysed by diaminohydroxyphosphoribosylaminopyrimidine deaminase / 5-amino-6-(5-phosphoribosylamino)uracil reductase: Bcen2424_0960.
3) 5-Amino-6-(5'-phosphoribosylamino)uracil => 5-Amino-6-(5'-phospho-D-ribitylamino)uracil. 5-Amino-6-(5'-phospho-D-ribitylamino)uracil + NADP+ <=> 5-Amino-6-(5'-phosphoribosylamino)uracil + NADPH + H+ (R03458, EC 1.1.1.193). Catalysed by diaminohydroxyphosphoribosylaminopyrimidine deaminase / 5-amino-6-(5-phosphoribosylamino)uracil reductase: Bcen2424_0960.
4) 5-Amino-6-(5'-phospho-D-ribitylamino)uracil => 5-Amino-6-(1-D-ribitylamino)uracil. 5-Amino-6-(5'-phospho-D-ribitylamino)uracil + H2O <=> 5-Amino-6-(1-D-ribitylamino)uracil + Orthophosphate (R07280, EC 3.1.3.104). Catalysed by FMN hydrolase / 5-amino-6-(5-phospho-D-ribitylamino)uracil phosphatase: Bcen2424_3567.
5) New starting compound: D-Ribulose 5-phosphate => L-3,4-Dihydroxybutan-2-one 4-phosphate. D-Ribulose 5-phosphate <=> L-3,4-Dihydroxybutan-2-one 4-phosphate + Formate (R07281, EC 4.1.99.12). Catalysed by 3,4-dihydroxy 2-butanone 4-phosphate synthase: Bcen2424_2688; 3,4-dihydroxy 2-butanone 4-phosphate synthase / GTP cyclohydrolase II: Bcen2424_0957, Bcen2424_3249.
6) 5-Amino-6-(1-D-ribitylamino)uracil + L-3,4-Dihydroxybutan-2-one 4-phosphate => 6,7-Dimethyl-8-(D-ribityl)lumazine. 5-Amino-6-(1-D-ribitylamino)uracil + L-3,4-Dihydroxybutan-2-one 4-phosphate <=> 6,7-Dimethyl-8-(D-ribityl)lumazine + 2 H2O + Orthophosphate (R04457, EC 2.5.1.78). Catalysed by 6,7-dimethyl-8-ribityllumazine synthase: Bcen2424_0956.
7) 6,7-Dimethyl-8-(D-ribityl)lumazine => Riboflavin. 2 6,7-Dimethyl-8-(D-ribityl)lumazine <=> Riboflavin + 5-Amino-6-(1-D-ribitylamino)uracil (R00066, EC 2.5.1.9). Catalysed by riboflavin synthase: Bcen2424_3795, Bcen2424_0959.
8) Riboflavin => FMN. ATP + Riboflavin <=> ADP + FMN (R00549, EC 2.7.1.26). Catalysed by riboflavin kinase / FMN adenylyltransferase: Bcen2424_2511.
9) FMN => FAD. ATP + FMN <=> Diphosphate + FAD (R00161, EC 2.7.7.2). Catalysed by riboflavin kinase / FMN adenylyltransferase: Bcen2424_2511.

Further reactions
* FMN => Riboflavin. FMN + H2O <=> Riboflavin + Orthophosphate (R00548, EC 3.1.3.102). Catalysed by FMN hydrolase / 5-amino-6-(5-phospho-D-ribitylamino)uracil phosphatase: Bcen2424_3567.
* FMN => Reduced FMN. Reduced FMN + NAD+ <=> FMN + NADH + H+ (R05705, EC 1.5.1.36). Catalysed by flavin reductase (NADH): Bcen2424_3609.
* Reduced FMN => Dimethylbenzimidazole. Reduced FMN + Oxygen <=> Dimethylbenzimidazole + D-Erythrose 4-phosphate + H2O (R09083, EC 1.13.11.79). Catalysed by 5,6-dimethylbenzimidazole synthase: Bcen2424_0824.
* Dimethylallyl phosphate + Reduced FMN => Prenylated FMNH2. Dimethylallyl phosphate + Reduced FMN <=> Prenylated FMNH2 + Orthophosphate (R11225, EC 2.5.1.129). Catalysed by flavin prenyltransferase: Bcen2424_0507.
* FMN => Reduced FMN. Reduced FMN + NADP+ <=> FMN + NADPH + H+ (R05706, EC 1.5.1.38). Catalysed by FMN reductase: Bcen2424_6155, Bcen2424_5177.
* Riboflavin => Reduced riboflavin. Reduced riboflavin + NAD+ <=> Riboflavin + NADH + H+ (R09750, EC 1.5.1.36). Catalysed by flavin reductase (NADH): Bcen2424_3609.
* FAD => FADH2. FADH2 + NAD+ <=> FAD + NADH + H+ (R09748, EC 1.5.1.36). Catalysed by flavin reductase (NADH): Bcen2424_3609.
* Dimethylallyl diphosphate => Dimethylallyl phosphate. Dimethylallyl diphosphate + H2O <=> Dimethylallyl phosphate + Orthophosphate (R12896, EC 3.6.1.-). Catalysed by ADP-ribose diphosphatase: Bcen2424_2234.

Modules complete in this genome
* Riboflavin biosynthesis, plants and bacteria, GTP => riboflavin/FMN/FAD (M00125)
